# Biosynthesis of amino acids - Actinobacillus genomosp. 2
KEGG pathway agk01230
Organism: Actinobacillus genomosp. 2 (Prokaryotes > Bacteria > other Gammaproteobacteria > Actinobacillus)
Genes are placed on KEGG's reference pathway by orthology. The organism may not use every step.
Class: Pathway map

[Valine/isoleucine biosynthesis, pyruvate => valine / 2-oxobutanoate => isoleucine (module M00019, complete in this genome)]
1) Pyruvate => (S)-2-Acetolactate. (S)-2-Acetolactate + CO2 <=> 2 Pyruvate (R00226, EC 2.2.1.6). Catalysed by acetolactate synthase I/II/III large subunit: ilvG (NYR60_05120); acetolactate synthase II small subunit: ilvM (NYR60_05125).
2) (S)-2-Acetolactate <=> 3-Hydroxy-3-methyl-2-oxobutanoic acid (R05071, EC 1.1.1.86). Catalysed by ketol-acid reductoisomerase: ilvC (NYR60_09190).
3) 3-Hydroxy-3-methyl-2-oxobutanoic acid => (R)-2,3-Dihydroxy-3-methylbutanoate. (R)-2,3-Dihydroxy-3-methylbutanoate + NADP+ <=> 3-Hydroxy-3-methyl-2-oxobutanoic acid + NADPH + H+ (R04440, EC 1.1.1.86). Catalysed by ketol-acid reductoisomerase: ilvC.
- Alternative to steps 2-3: (S)-2-Acetolactate => (R)-2,3-Dihydroxy-3-methylbutanoate. (R)-2,3-Dihydroxy-3-methylbutanoate + NADP+ <=> (S)-2-Acetolactate + NADPH + H+ (R04439, EC 1.1.1.86). Catalysed by ketol-acid reductoisomerase: ilvC.
4) (R)-2,3-Dihydroxy-3-methylbutanoate => 3-Methyl-2-oxobutanoic acid. (R)-2,3-Dihydroxy-3-methylbutanoate <=> 3-Methyl-2-oxobutanoic acid + H2O (R04441, EC 4.2.1.9). Catalysed by dihydroxy-acid dehydratase: ilvD (NYR60_05130).
5) 3-Methyl-2-oxobutanoic acid <=> L-Valine. L-Valine + 2-Oxoglutarate <=> 3-Methyl-2-oxobutanoic acid + L-Glutamate (R01214, EC 2.6.1.42). Catalysed by branched-chain amino acid aminotransferase: NYR60_05050.
6) New starting compound: 2-Oxobutanoate => (S)-2-Aceto-2-hydroxybutanoate. Pyruvate + 2-Oxobutanoate <=> (S)-2-Aceto-2-hydroxybutanoate + CO2 (R08648, EC 2.2.1.6). Catalysed by acetolactate synthase I/II/III large subunit: ilvG; acetolactate synthase II small subunit: ilvM.
7) (S)-2-Aceto-2-hydroxybutanoate <=> (R)-3-Hydroxy-3-methyl-2-oxopentanoate (R05069, EC 1.1.1.86). Catalysed by ketol-acid reductoisomerase: ilvC.
8) (R)-3-Hydroxy-3-methyl-2-oxopentanoate => (R)-2,3-Dihydroxy-3-methylpentanoate. (R)-2,3-Dihydroxy-3-methylpentanoate + NADP+ <=> (R)-3-Hydroxy-3-methyl-2-oxopentanoate + NADPH + H+ (R05068, EC 1.1.1.86). Catalysed by ketol-acid reductoisomerase: ilvC.
9) (R)-2,3-Dihydroxy-3-methylpentanoate => (S)-3-Methyl-2-oxopentanoic acid. (R)-2,3-Dihydroxy-3-methylpentanoate <=> (S)-3-Methyl-2-oxopentanoic acid + H2O (R05070, EC 4.2.1.9). Catalysed by dihydroxy-acid dehydratase: ilvD.
10) (S)-3-Methyl-2-oxopentanoic acid <=> L-Isoleucine. L-Isoleucine + 2-Oxoglutarate <=> (S)-3-Methyl-2-oxopentanoic acid + L-Glutamate (R02199, EC 2.6.1.42). Catalysed by branched-chain amino acid aminotransferase: NYR60_05050.

[Histidine biosynthesis, PRPP => histidine (module M00026, complete in this genome)]
1) 5-Phospho-alpha-D-ribose 1-diphosphate => 1-(5-Phospho-D-ribosyl)-ATP. 1-(5-Phospho-D-ribosyl)-ATP + Diphosphate <=> ATP + 5-Phospho-alpha-D-ribose 1-diphosphate (R01071, EC 2.4.2.17). Catalysed by ATP phosphoribosyltransferase: hisG (NYR60_05630).
2) 1-(5-Phospho-D-ribosyl)-ATP => Phosphoribosyl-AMP. 1-(5-Phospho-D-ribosyl)-ATP + H2O <=> Phosphoribosyl-AMP + Diphosphate (R04035, EC 3.6.1.31). Catalysed by phosphoribosyl-AMP cyclohydrolase / phosphoribosyl-ATP pyrophosphohydrolase: hisIE (NYR60_05300).
3) Phosphoribosyl-AMP => 5-(5-Phospho-D-ribosylaminoformimino)-1-(5-phosphoribosyl)-imidazole-4-carboxamide. Phosphoribosyl-AMP + H2O <=> 5-(5-Phospho-D-ribosylaminoformimino)-1-(5-phosphoribosyl)-imidazole-4-carboxamide (R04037, EC 3.5.4.19). Catalysed by phosphoribosyl-AMP cyclohydrolase / phosphoribosyl-ATP pyrophosphohydrolase: hisIE.
4) 5-(5-Phospho-D-ribosylaminoformimino)-1-(5-phosphoribosyl)-imidazole-4-carboxamide <=> N-(5'-Phospho-D-1'-ribulosylformimino)-5-amino-1-(5''-phospho-D-ribosyl)-4-imidazolecarboxamide (R04640, EC 5.3.1.16). Catalysed by phosphoribosylformimino-5-aminoimidazole carboxamide ribotide isomerase: hisA (NYR60_05315).
5) N-(5'-Phospho-D-1'-ribulosylformimino)-5-amino-1-(5''-phospho-D-ribosyl)-4-imidazolecarboxamide => D-erythro-1-(Imidazol-4-yl)glycerol 3-phosphate. N-(5'-Phospho-D-1'-ribulosylformimino)-5-amino-1-(5''-phospho-D-ribosyl)-4-imidazolecarboxamide + L-Glutamine <=> D-erythro-1-(Imidazol-4-yl)glycerol 3-phosphate + 1-(5'-Phosphoribosyl)-5-amino-4-imidazolecarboxamide + L-Glutamate (R04558, EC 4.3.2.10). Catalysed by imidazole glycerol-phosphate synthase subunit HisF: hisF (NYR60_05310); imidazole glycerol-phosphate synthase subunit HisH: hisH (NYR60_05320).
6) D-erythro-1-(Imidazol-4-yl)glycerol 3-phosphate => 3-(Imidazol-4-yl)-2-oxopropyl phosphate. D-erythro-1-(Imidazol-4-yl)glycerol 3-phosphate <=> 3-(Imidazol-4-yl)-2-oxopropyl phosphate + H2O (R03457, EC 4.2.1.19). Catalysed by imidazoleglycerol-phosphate dehydratase / histidinol-phosphatase: hisB (NYR60_05330).
7) 3-(Imidazol-4-yl)-2-oxopropyl phosphate => L-Histidinol phosphate. L-Histidinol phosphate + 2-Oxoglutarate <=> 3-(Imidazol-4-yl)-2-oxopropyl phosphate + L-Glutamate (R03243, EC 2.6.1.9). Catalysed by histidinol-phosphate aminotransferase: hisC (NYR60_05340).
8) L-Histidinol phosphate => L-Histidinol. L-Histidinol phosphate + H2O <=> L-Histidinol + Orthophosphate (R03013, EC 3.1.3.15). Catalysed by imidazoleglycerol-phosphate dehydratase / histidinol-phosphatase: hisB.
9) L-Histidinol => L-Histidinal. L-Histidinol + NAD+ <=> L-Histidinal + NADH + H+ (R03012, EC 1.1.1.23). Catalysed by histidinol dehydrogenase: hisD (NYR60_05345).
10) L-Histidinal => L-Histidine. L-Histidinal + H2O + NAD+ <=> L-Histidine + NADH + H+ (R01163, EC 1.1.1.23). Catalysed by histidinol dehydrogenase: hisD.

[Threonine biosynthesis, aspartate => homoserine => threonine (module M00018, complete in this genome)]
1) L-Aspartate => 4-Phospho-L-aspartate. ATP + L-Aspartate <=> ADP + 4-Phospho-L-aspartate (R00480, EC 2.7.2.4). Catalysed by bifunctional aspartokinase / homoserine dehydrogenase 1: thrA (NYR60_04125).
2) 4-Phospho-L-aspartate => L-Aspartate 4-semialdehyde. L-Aspartate 4-semialdehyde + Orthophosphate + NADP+ <=> 4-Phospho-L-aspartate + NADPH + H+ (R02291, EC 1.2.1.11). Catalysed by aspartate-semialdehyde dehydrogenase: asd (NYR60_00025).
3) L-Aspartate 4-semialdehyde => L-Homoserine. L-Homoserine + NAD+ <=> L-Aspartate 4-semialdehyde + NADH + H+ (R01773, EC 1.1.1.3). Catalysed by bifunctional aspartokinase / homoserine dehydrogenase 1: thrA. Alternatively: L-Homoserine + NADP+ <=> L-Aspartate 4-semialdehyde + NADPH + H+ (R01775, EC 1.1.1.3). Catalysed by bifunctional aspartokinase / homoserine dehydrogenase 1: thrA.
4) L-Homoserine => O-Phospho-L-homoserine. ATP + L-Homoserine <=> ADP + O-Phospho-L-homoserine (R01771, EC 2.7.1.39). Catalysed by homoserine kinase: thrB (NYR60_04130).
5) O-Phospho-L-homoserine => L-Threonine. O-Phospho-L-homoserine + H2O <=> L-Threonine + Orthophosphate (R01466, EC 4.2.3.1). Catalysed by threonine synthase: NYR60_04000, thrC (NYR60_08470).

[Pentose phosphate pathway, non-oxidative phase, fructose-6P => ribose-5P (module M00007, complete in this genome)]
1) D-Fructose 6-phosphate + D-Glyceraldehyde 3-phosphate <=> D-Erythrose 4-phosphate + D-Xylulose 5-phosphate (R01067, EC 2.2.1.1). Catalysed by transketolase: tkt (NYR60_03695).
2) D-Erythrose 4-phosphate + D-Fructose 6-phosphate <=> Sedoheptulose 7-phosphate + D-Glyceraldehyde 3-phosphate. Sedoheptulose 7-phosphate + D-Glyceraldehyde 3-phosphate <=> D-Erythrose 4-phosphate + D-Fructose 6-phosphate (R08575, EC 2.2.1.2). Catalysed by transaldolase: tal (NYR60_05250).
3) Sedoheptulose 7-phosphate + D-Glyceraldehyde 3-phosphate <=> D-Ribose 5-phosphate + D-Xylulose 5-phosphate (R01641, EC 2.2.1.1). Catalysed by transketolase: tkt.
4) D-Xylulose 5-phosphate <=> D-Ribulose 5-phosphate. D-Ribulose 5-phosphate <=> D-Xylulose 5-phosphate (R01529, EC 5.1.3.1). Catalysed by ribulose-phosphate 3-epimerase: rpe (NYR60_06615).
5) D-Ribulose 5-phosphate <=> D-Ribose 5-phosphate. D-Ribose 5-phosphate <=> D-Ribulose 5-phosphate (R01056, EC 5.3.1.6). Catalysed by ribose 5-phosphate isomerase A: rpiA (NYR60_08700).

[Proline biosynthesis, glutamate => proline (module M00015, complete in this genome)]
1) L-Glutamate => L-Glutamyl 5-phosphate. ATP + L-Glutamate <=> ADP + L-Glutamyl 5-phosphate (R00239, EC 2.7.2.11). Catalysed by glutamate 5-kinase: proB (NYR60_02240).
2) L-Glutamyl 5-phosphate => L-Glutamate 5-semialdehyde. L-Glutamate 5-semialdehyde + Orthophosphate + NADP+ <=> L-Glutamyl 5-phosphate + NADPH + H+ (R03313, EC 1.2.1.41). Catalysed by glutamate-5-semialdehyde dehydrogenase: proA (NYR60_06155).
3) L-Glutamate 5-semialdehyde => (S)-1-Pyrroline-5-carboxylate. L-Glutamate 5-semialdehyde <=> (S)-1-Pyrroline-5-carboxylate + H2O (R03314). Non-enzymatic.
4) (S)-1-Pyrroline-5-carboxylate => L-Proline. L-Proline + NADP+ <=> (S)-1-Pyrroline-5-carboxylate + NADPH + H+ (R01251, EC 1.5.1.2). Catalysed by pyrroline-5-carboxylate reductase: proC (NYR60_04725).

[Arginine biosynthesis, ornithine => arginine (module M00844, complete in this genome)]
1) Carbamoyl phosphate + L-Ornithine => L-Citrulline. Carbamoyl phosphate + L-Ornithine <=> Orthophosphate + L-Citrulline (R01398, EC 2.1.3.3). Catalysed by ornithine carbamoyltransferase: NYR60_05515.
2) L-Citrulline + L-Aspartate => N-(L-Arginino)succinate. ATP + L-Citrulline + L-Aspartate <=> AMP + Diphosphate + N-(L-Arginino)succinate (R01954, EC 6.3.4.5). Catalysed by argininosuccinate synthase: argG (NYR60_02300).
3) N-(L-Arginino)succinate => L-Arginine + Fumarate. N-(L-Arginino)succinate <=> Fumarate + L-Arginine (R01086, EC 4.3.2.1). Catalysed by argininosuccinate lyase: argH (NYR60_00920).

[Cysteine biosynthesis, serine => cysteine (module M00021, complete in this genome)]
1) L-Serine => O-Acetyl-L-serine. L-Serine + Acetyl-CoA <=> O-Acetyl-L-serine + CoA (R00586, EC 2.3.1.30). Catalysed by serine O-acetyltransferase: cysE (NYR60_08805).
2) O-Acetyl-L-serine + Hydrogen sulfide => L-Cysteine. O-Acetyl-L-serine + Hydrogen sulfide <=> L-Cysteine + Acetate (R00897, EC 2.5.1.47). Catalysed by cysteine synthase: cysK (NYR60_04135).

[Lysine biosynthesis, succinyl-DAP pathway, aspartate => lysine (module M00016, partly present)]
1) L-Aspartate => 4-Phospho-L-aspartate. Reaction R00480 (thrA), as in step 1 of module M00018.
2) 4-Phospho-L-aspartate => L-Aspartate 4-semialdehyde. Reaction R02291 (asd), as in step 2 of module M00018.
3) L-Aspartate 4-semialdehyde => (2S,4S)-4-Hydroxy-2,3,4,5-tetrahydrodipicolinate. L-Aspartate 4-semialdehyde + Pyruvate <=> (2S,4S)-4-Hydroxy-2,3,4,5-tetrahydrodipicolinate + H2O (R10147, EC 4.3.3.7). Catalysed by 4-hydroxy-tetrahydrodipicolinate synthase: dapA (NYR60_03355).
4) (2S,4S)-4-Hydroxy-2,3,4,5-tetrahydrodipicolinate => 2,3,4,5-Tetrahydrodipicolinate. Reaction R04198 or R04199. No gene is listed for this step.
5) 2,3,4,5-Tetrahydrodipicolinate => N-Succinyl-2-L-amino-6-oxoheptanedioate. Succinyl-CoA + 2,3,4,5-Tetrahydrodipicolinate + H2O <=> CoA + N-Succinyl-2-L-amino-6-oxoheptanedioate (R04365, EC 2.3.1.117). Catalysed by 2,3,4,5-tetrahydropyridine-2,6-dicarboxylate N-succinyltransferase: dapD (NYR60_09335).
6) N-Succinyl-2-L-amino-6-oxoheptanedioate => N-Succinyl-LL-2,6-diaminoheptanedioate. N-Succinyl-LL-2,6-diaminoheptanedioate + 2-Oxoglutarate <=> N-Succinyl-2-L-amino-6-oxoheptanedioate + L-Glutamate (R04475, EC 2.6.1.17). Catalysed by acetylornithine/N-succinyldiaminopimelate aminotransferase: NYR60_04145.
7) N-Succinyl-LL-2,6-diaminoheptanedioate => LL-2,6-Diaminoheptanedioate. N-Succinyl-LL-2,6-diaminoheptanedioate + H2O <=> Succinate + LL-2,6-Diaminoheptanedioate (R02734, EC 3.5.1.18). Catalysed by succinyl-diaminopimelate desuccinylase: dapE (NYR60_06125).
8) LL-2,6-Diaminoheptanedioate <=> meso-2,6-Diaminoheptanedioate (R02735, EC 5.1.1.7). Catalysed by diaminopimelate epimerase: dapF (NYR60_08275).
9) meso-2,6-Diaminoheptanedioate => L-Lysine. meso-2,6-Diaminoheptanedioate <=> L-Lysine + CO2 (R00451, EC 4.1.1.20). Catalysed by diaminopimelate decarboxylase: lysA (NYR60_08310).

[Methionine biosynthesis, aspartate => homoserine => methionine (module M00017, partly present)]
1) L-Aspartate => 4-Phospho-L-aspartate. Reaction R00480 (thrA), as in step 1 of module M00018.
2) 4-Phospho-L-aspartate => L-Aspartate 4-semialdehyde. Reaction R02291 (asd), as in step 2 of module M00018.
3) L-Aspartate 4-semialdehyde => L-Homoserine. Reaction R01773 (thrA), as in step 3 of module M00018. Alternatively: Reaction R01775 (thrA), as in step 3 of module M00018.
4) L-Homoserine => O-Succinyl-L-homoserine. Succinyl-CoA + L-Homoserine <=> CoA + O-Succinyl-L-homoserine (R01777, EC 2.3.1.46). Catalysed by homoserine O-acetyltransferase/O-succinyltransferase: NYR60_02470.
5) O-Succinyl-L-homoserine => L-Cystathionine. Reaction R03260. No gene is listed for this step.
6) From the product of step 3: L-Homoserine => O-Phospho-L-homoserine. Reaction R01771 (thrB), as in step 4 of module M00018.
7) O-Phospho-L-homoserine => L-Cystathionine. Reaction R13363. No gene is listed for this step.
8) L-Cystathionine => L-Homocysteine. L-Cystathionine + H2O <=> L-Homocysteine + Ammonia + Pyruvate (R01286, EC 4.4.1.13). Catalysed by cysteine-S-conjugate beta-lyase: metC (NYR60_03720).
9) L-Homocysteine => L-Methionine. 5-Methyltetrahydropteroyltri-L-glutamate + L-Homocysteine <=> Tetrahydropteroyltri-L-glutamate + L-Methionine (R04405, EC 2.1.1.14). Catalysed by 5-methyltetrahydropteroyltriglutamate--homocysteine methyltransferase: NYR60_07845.

[Arginine biosynthesis, glutamate => acetylcitrulline => arginine (module M00845, partly present)]
1) L-Glutamate => N-Acetyl-L-glutamate. Reaction R00259. No gene is listed for this step.
2) N-Acetyl-L-glutamate => N-Acetyl-L-glutamate 5-phosphate. ATP + N-Acetyl-L-glutamate <=> ADP + N-Acetyl-L-glutamate 5-phosphate (R02649, EC 2.7.2.8). Catalysed by acetylglutamate kinase: argB (NYR60_04150).
3) N-Acetyl-L-glutamate 5-phosphate => N-Acetyl-L-glutamate 5-semialdehyde. N-Acetyl-L-glutamate 5-semialdehyde + Orthophosphate + NADP+ <=> N-Acetyl-L-glutamate 5-phosphate + NADPH + H+ (R03443, EC 1.2.1.38). Catalysed by N-acetyl-gamma-glutamyl-phosphate reductase: argC (NYR60_04155).
4) N-Acetyl-L-glutamate 5-semialdehyde => N-Acetylornithine. N-Acetylornithine + 2-Oxoglutarate <=> N-Acetyl-L-glutamate 5-semialdehyde + L-Glutamate (R02283, EC 2.6.1.11). Catalysed by acetylornithine/N-succinyldiaminopimelate aminotransferase: NYR60_04145.
5) N-Acetylornithine + Carbamoyl phosphate => N-Acetyl-L-citrulline. Reaction R07245. No gene is listed for this step.
6) N-Acetyl-L-citrulline => L-Citrulline. N-Acetyl-L-citrulline + H2O <=> Acetate + L-Citrulline (R09107, EC 3.5.1.16). Catalysed by acetylornithine deacetylase: argE (NYR60_01420).
7) L-Citrulline + L-Aspartate => N-(L-Arginino)succinate. Reaction R01954 (argG), as in step 2 of module M00844.
8) N-(L-Arginino)succinate => L-Arginine + Fumarate. Reaction R01086 (argH), as in step 3 of module M00844.

[Shikimate pathway, phosphoenolpyruvate + erythrose-4P => chorismate (module M00022, partly present)]
1) Phosphoenolpyruvate + D-Erythrose 4-phosphate => 2-Dehydro-3-deoxy-D-arabino-heptonate 7-phosphate. Phosphoenolpyruvate + D-Erythrose 4-phosphate + H2O <=> 2-Dehydro-3-deoxy-D-arabino-heptonate 7-phosphate + Orthophosphate (R01826, EC 2.5.1.54). Catalysed by 3-deoxy-7-phosphoheptulonate synthase: NYR60_01070.
2) 2-Dehydro-3-deoxy-D-arabino-heptonate 7-phosphate => 3-Dehydroquinate. 2-Dehydro-3-deoxy-D-arabino-heptonate 7-phosphate <=> 3-Dehydroquinate + Orthophosphate (R03083, EC 4.2.3.4). Catalysed by 3-dehydroquinate synthase: aroB (NYR60_00990).
3) 3-Dehydroquinate => 3-Dehydroshikimate. 3-Dehydroquinate <=> 3-Dehydroshikimate + H2O (R03084, EC 4.2.1.10). Catalysed by 3-dehydroquinate dehydratase II: aroQ (NYR60_09330).
4) 3-Dehydroshikimate => Shikimate. Shikimate + NADP+ <=> 3-Dehydroshikimate + NADPH + H+ (R02413, EC 1.1.1.25). Catalysed by shikimate dehydrogenase: aroE (NYR60_04595).
5) Shikimate => Shikimate 3-phosphate. ATP + Shikimate <=> ADP + Shikimate 3-phosphate (R02412, EC 2.7.1.71). Catalysed by shikimate kinase: aroK (NYR60_00995).
6) Shikimate 3-phosphate => 5-O-(1-Carboxyvinyl)-3-phosphoshikimate. Reaction R03460. No gene is listed for this step.
7) 5-O-(1-Carboxyvinyl)-3-phosphoshikimate => Chorismate. Reaction R01714. No gene is listed for this step.

[Tryptophan biosynthesis, chorismate => tryptophan (module M00023, partly present)]
1) Chorismate => Anthranilate. Chorismate + Ammonia <=> Anthranilate + Pyruvate + H2O (R00985, EC 4.1.3.27). Catalysed by anthranilate synthase component I: NYR60_04525; anthranilate synthase component II: NYR60_04530. Alternatively: Chorismate + L-Glutamine <=> Anthranilate + Pyruvate + L-Glutamate (R00986, EC 4.1.3.27). Catalysed by anthranilate synthase component I: NYR60_04525; anthranilate synthase component II: NYR60_04530.
2) Anthranilate => N-(5-Phospho-D-ribosyl)anthranilate. N-(5-Phospho-D-ribosyl)anthranilate + Diphosphate <=> Anthranilate + 5-Phospho-alpha-D-ribose 1-diphosphate (R01073, EC 2.4.2.18). Catalysed by anthranilate phosphoribosyltransferase: trpD (NYR60_04535).
3) N-(5-Phospho-D-ribosyl)anthranilate <=> 1-(2-Carboxyphenylamino)-1-deoxy-D-ribulose 5-phosphate (R03509, EC 5.3.1.24). Catalysed by indole-3-glycerol phosphate synthase / phosphoribosylanthranilate isomerase: trpCF (NYR60_03095).
4) 1-(2-Carboxyphenylamino)-1-deoxy-D-ribulose 5-phosphate => Indoleglycerol phosphate. 1-(2-Carboxyphenylamino)-1-deoxy-D-ribulose 5-phosphate <=> Indoleglycerol phosphate + CO2 + H2O (R03508, EC 4.1.1.48). Catalysed by indole-3-glycerol phosphate synthase / phosphoribosylanthranilate isomerase: trpCF.
5) Indoleglycerol phosphate => L-Tryptophan. Reaction R02722. No gene is listed for this step.

[Glycolysis, core module involving three-carbon compounds (module M00002, partly present)]
1) Glycerone phosphate <=> D-Glyceraldehyde 3-phosphate. D-Glyceraldehyde 3-phosphate <=> Glycerone phosphate (R01015, EC 5.3.1.1). Catalysed by triosephosphate isomerase (TIM): tpiA (NYR60_06340).
2) D-Glyceraldehyde 3-phosphate <=> 3-Phospho-D-glyceroyl phosphate. D-Glyceraldehyde 3-phosphate + Orthophosphate + NAD+ <=> 3-Phospho-D-glyceroyl phosphate + NADH + H+ (R01061, EC 1.2.1.12). Catalysed by glyceraldehyde 3-phosphate dehydrogenase (phosphorylating): gap (NYR60_02435).
3) 3-Phospho-D-glyceroyl phosphate <=> 3-Phospho-D-glycerate. ATP + 3-Phospho-D-glycerate <=> ADP + 3-Phospho-D-glyceroyl phosphate (R01512, EC 2.7.2.3). Catalysed by phosphoglycerate kinase: NYR60_00460.
4) 3-Phospho-D-glycerate <=> 2-Phospho-D-glycerate. Reaction R01518. No gene is listed for this step.
5) 2-Phospho-D-glycerate <=> Phosphoenolpyruvate. 2-Phospho-D-glycerate <=> Phosphoenolpyruvate + H2O (R00658, EC 4.2.1.11). Catalysed by enolase 1/2/3: eno (NYR60_01215).
6) Phosphoenolpyruvate => Pyruvate. ATP + Pyruvate <=> ADP + Phosphoenolpyruvate (R00200, EC 2.7.1.40). Catalysed by pyruvate kinase: pyk (NYR60_01080).

[Phenylalanine biosynthesis, chorismate => phenylpyruvate => phenylalanine (module M00024, partly present)]
1) Chorismate <=> Prephenate (R01715, EC 5.4.99.5). Catalysed by chorismate mutase / prephenate dehydratase: NYR60_04350; chorismate mutase / prephenate dehydrogenase: tyrA (NYR60_01065).
2) Prephenate => Phenylpyruvate. Prephenate <=> Phenylpyruvate + H2O + CO2 (R01373, EC 4.2.1.51). Catalysed by chorismate mutase / prephenate dehydratase: NYR60_04350.
3) Phenylpyruvate => L-Phenylalanine. L-Phenylalanine + 2-Oxoglutarate <=> Phenylpyruvate + L-Glutamate (R00694, EC 2.6.1.9). Catalysed by histidinol-phosphate aminotransferase: hisC.

[Tyrosine biosynthesis, chorismate => HPP => tyrosine (module M00025, partly present)]
1) Chorismate => Prephenate. Reaction R01715 (NYR60_04350, tyrA), as in step 1 of module M00024.
2) Prephenate => 3-(4-Hydroxyphenyl)pyruvate. Prephenate + NAD+ <=> 3-(4-Hydroxyphenyl)pyruvate + CO2 + NADH + H+ (R01728, EC 1.3.1.12). Catalysed by chorismate mutase / prephenate dehydrogenase: tyrA.
3) 3-(4-Hydroxyphenyl)pyruvate => L-Tyrosine. L-Tyrosine + 2-Oxoglutarate <=> 3-(4-Hydroxyphenyl)pyruvate + L-Glutamate (R00734, EC 2.6.1.9). Catalysed by histidinol-phosphate aminotransferase: hisC.

[Isoleucine biosynthesis, pyruvate => 2-oxobutanoate (module M00535, partly present)]
1) Pyruvate => (R)-2-Methylmalate. Reaction R07399. No gene is listed for this step.
2) (R)-2-Methylmalate => 2-Methylmaleate. (R)-2-Methylmalate <=> 2-Methylmaleate + H2O (R03896, EC 4.2.1.35). Catalysed by 3-isopropylmalate/(R)-2-methylmalate dehydratase large subunit: leuC (NYR60_04835); 3-isopropylmalate/(R)-2-methylmalate dehydratase small subunit: leuD (NYR60_04840).
3) 2-Methylmaleate => D-erythro-3-Methylmalate. 2-Methylmaleate + H2O <=> D-erythro-3-Methylmalate (R03898, EC 4.2.1.35). Catalysed by 3-isopropylmalate/(R)-2-methylmalate dehydratase large subunit: leuC; 3-isopropylmalate/(R)-2-methylmalate dehydratase small subunit: leuD.
4) D-erythro-3-Methylmalate => 2-Oxobutanoate. 2-Oxobutanoate + CO2 + NADH + H+ <=> D-erythro-3-Methylmalate + NAD+ (R00994, EC 1.1.1.85). Catalysed by 3-isopropylmalate dehydrogenase: leuB (NYR60_02425).

[Cysteine biosynthesis, methionine => cysteine (module M00609, partly present)]
1) L-Methionine => S-Adenosyl-L-methionine. Orthophosphate + Diphosphate + S-Adenosyl-L-methionine <=> ATP + L-Methionine + H2O (R00177, EC 2.5.1.6). Catalysed by S-adenosylmethionine synthetase: metK (NYR60_01455).
2) S-Adenosyl-L-methionine => S-Adenosyl-L-homocysteine. Reaction R10404. No gene is listed for this step.
3) S-Adenosyl-L-homocysteine => S-Ribosyl-L-homocysteine. S-Adenosyl-L-homocysteine + H2O <=> S-Ribosyl-L-homocysteine + Adenine (R00194, EC 3.2.2.9). Catalysed by adenosylhomocysteine nucleosidase: mtnN (NYR60_07445).
4) S-Ribosyl-L-homocysteine => L-Homocysteine. S-Ribosyl-L-homocysteine <=> (S)-4,5-Dihydroxypentane-2,3-dione + L-Homocysteine (R01291, EC 4.4.1.21). Catalysed by S-ribosylhomocysteine lyase: luxS (NYR60_00645).
5) L-Homocysteine => L-Cystathionine. Reaction R10305. No gene is listed for this step.
6) L-Cystathionine => L-Cysteine. Reaction R01001. No gene is listed for this step.

[Serine biosynthesis, glycerate-3P => serine (module M00020, partly present)]
1) 3-Phospho-D-glycerate <=> 3-Phosphonooxypyruvate. 3-Phospho-D-glycerate + NAD+ <=> 3-Phosphonooxypyruvate + NADH + H+ (R01513, EC 1.1.1.95). Catalysed by D-3-phosphoglycerate dehydrogenase / 2-oxoglutarate reductase: serA (NYR60_08705).
2) 3-Phosphonooxypyruvate <=> O-Phospho-L-serine. Reaction R04173. No gene is listed for this step.
3) O-Phospho-L-serine => L-Serine. O-Phospho-L-serine + H2O <=> L-Serine + Orthophosphate (R00582, EC 3.1.3.3). Catalysed by phosphoserine phosphatase: serB (NYR60_00585).

[Formaldehyde assimilation, ribulose monophosphate pathway (module M00345, partly present)]
1) D-Ribulose 5-phosphate + Formaldehyde <=> D-arabino-Hex-3-ulose 6-phosphate. Reaction R05338. No gene is listed for this step.
2) D-arabino-Hex-3-ulose 6-phosphate <=> D-Fructose 6-phosphate. Reaction R05339. No gene is listed for this step.
3) D-Fructose 6-phosphate <=> D-Fructose 1,6-bisphosphate. ATP + D-Fructose 6-phosphate <=> ADP + D-Fructose 1,6-bisphosphate (R00756, EC 2.7.1.11). Catalysed by 6-phosphofructokinase 1: pfkA (NYR60_01160).
4) D-Fructose 1,6-bisphosphate <=> D-Glyceraldehyde 3-phosphate. D-Fructose 1,6-bisphosphate <=> Glycerone phosphate + D-Glyceraldehyde 3-phosphate (R01068, EC 4.1.2.13). Catalysed by fructose-bisphosphate aldolase, class II: fbaA (NYR60_00465).

[Further reactions]
- L-Threonine => 2-Oxobutanoate. L-Threonine <=> 2-Oxobutanoate + Ammonia (R00996, EC 4.3.1.19). Catalysed by threonine dehydratase: ilvA (NYR60_08690).
- N-Acetylornithine => L-Ornithine. N-Acetylornithine + H2O <=> Acetate + L-Ornithine (R00669, EC 3.5.1.16). Catalysed by acetylornithine deacetylase: argE.
- L-Arogenate => L-Phenylalanine. L-Arogenate <=> L-Phenylalanine + H2O + CO2 (R00691, EC 4.2.1.51). Catalysed by chorismate mutase / prephenate dehydratase: NYR60_04350.
- L-Aspartate 4-semialdehyde => L-2,4-Diaminobutanoate. L-Glutamate + L-Aspartate 4-semialdehyde <=> 2-Oxoglutarate + L-2,4-Diaminobutanoate (R06977, EC 2.6.1.76). Catalysed by diaminobutyrate-2-oxoglutarate transaminase: NYR60_05895.
- 3-Methyl-2-oxobutanoic acid => alpha-Isopropylmalate. alpha-Isopropylmalate + CoA <=> Acetyl-CoA + 3-Methyl-2-oxobutanoic acid + H2O (R01213, EC 2.3.3.13). Catalysed by 2-isopropylmalate synthase: leuA (NYR60_03305).
- alpha-Isopropylmalate => (2R,3S)-3-Isopropylmalate. (2R,3S)-3-Isopropylmalate <=> alpha-Isopropylmalate (R10170, EC 4.2.1.33). Catalysed by 3-isopropylmalate/(R)-2-methylmalate dehydratase large subunit: leuC; 3-isopropylmalate/(R)-2-methylmalate dehydratase small subunit: leuD.
- (2R,3S)-3-Isopropylmalate => 4-Methyl-2-oxopentanoate. (2R,3S)-3-Isopropylmalate + NAD+ <=> 4-Methyl-2-oxopentanoate + CO2 + NADH + H+ (R10052, EC 1.1.1.85). Catalysed by 3-isopropylmalate dehydrogenase: leuB.
- L-Aspartate => L-Asparagine. ATP + L-Aspartate + Ammonia <=> AMP + Diphosphate + L-Asparagine (R00483, EC 6.3.1.1). Catalysed by aspartate--ammonia ligase: asnA (NYR60_06460).
- L-Glutamate => L-Glutamine. ATP + L-Glutamate + Ammonia <=> ADP + Orthophosphate + L-Glutamine (R00253, EC 6.3.1.2). Catalysed by glutamine synthetase: glnA (NYR60_06060).
- Glycine <=> L-Serine. 5,10-Methylenetetrahydrofolate + Glycine + H2O <=> Tetrahydrofolate + L-Serine (R00945, EC 2.1.2.1). Catalysed by glycine hydroxymethyltransferase: NYR60_01585.
- L-Serine => Pyruvate. L-Serine <=> Pyruvate + Ammonia (R00220, EC 4.3.1.19). Catalysed by threonine dehydratase: ilvA.
- 2-Oxoglutarate <=> L-Glutamate. L-Alanine + 2-Oxoglutarate <=> Pyruvate + L-Glutamate (R00258, EC 2.6.1.2). Catalysed by alanine-synthesizing transaminase: NYR60_04295.
- (S)-1-Pyrroline-5-carboxylate => L-Proline. L-Proline + NAD+ <=> (S)-1-Pyrroline-5-carboxylate + NADH + H+ (R01248, EC 1.5.1.2). Catalysed by pyrroline-5-carboxylate reductase: proC.
- O-Phospho-L-serine => L-Cysteine. O-Phospho-L-serine + Hydrogen sulfide <=> L-Cysteine + Orthophosphate (R07274, EC 2.5.1.47). Catalysed by cysteine synthase: cysK.
- L-Histidinol => L-Histidine. L-Histidinol + 2 NAD+ + H2O <=> L-Histidine + 2 NADH + 2 H+ (R01158, EC 1.1.1.23). Catalysed by histidinol dehydrogenase: hisD.
- L-Leucine <=> 4-Methyl-2-oxopentanoate. L-Leucine + 2-Oxoglutarate <=> 4-Methyl-2-oxopentanoate + L-Glutamate (R01090, EC 2.6.1.42). Catalysed by branched-chain amino acid aminotransferase: NYR60_05050.

[Modules complete in this genome]
- Valine/isoleucine biosynthesis, pyruvate => valine / 2-oxobutanoate => isoleucine (M00019)
- Cysteine biosynthesis, serine => cysteine (M00021)
- Histidine biosynthesis, PRPP => histidine (M00026)
- Pentose phosphate pathway, non-oxidative phase, fructose-6P => ribose-5P (M00007)
- Proline biosynthesis, glutamate => proline (M00015)
- Threonine biosynthesis, aspartate => homoserine => threonine (M00018)
- Isoleucine biosynthesis, threonine => 2-oxobutanoate => isoleucine (M00570)
- Leucine biosynthesis, 2-oxoisovalerate => 2-oxoisocaproate (M00432)
- Arginine biosynthesis, ornithine => arginine (M00844)
